Sulfur relay system - Streptococcus mutans LJ23 (serotype k)
KEGG pathway smj04122
Organism: Streptococcus mutans LJ23 (serotype k) (Prokaryotes > Bacteria > Bacilli > Streptococcus)
Derived from the reference map by orthology, which does not show that the pathway is active here.
Class: Genetic Information Processing > Folding, sorting and degradation

Ubiquitin and ubiquitin-like proteins (Ubls) are signalling messengers that control many cellular functions, such as cell proliferation, apoptosis, and DNA repair. It is suggested that Ub-protein modification evolved from prokaryotic sulfurtransfer systems. Molybdenum cofactor (Moco) and thiamin are sulfur-containing cofactors whose biosynthesis includes a key sulfur transfer step that uses unique sulfur carrier proteins, MoaD and ThiS. Ubiquitin, MoaD, and ThiS are all structurally related proteins whose C-termini are activated through adenylation by homologous E1-like enzymes. s2T biosynthesis may share similar chemistry with Moco and thiamin synthesis. In Saccharomyces cerevisiae, Urm1 and Uba4 function as part of a ubl protein conjugation system, though they have sequence homology to bacterial sulfur-transfer enzymes and the ability to function in sulfur transfer.

## Interactions and regulation (reference wiring, genes placed by orthology)
  nifS2/icsS1 activates thiI.

## Genes
  nifS2 (SMULJ23_1170): putative aminotransferase [K04487; EC 2.8.1.7]
  icsS1 (SMULJ23_0983): iron-sulfur cofactor synthesis protein [K04487; EC 2.8.1.7]
  mnmA (SMULJ23_1902): tRNA (5-methylaminomethyl-2-thiouridylate)-methyltransferase [K00566; EC 2.8.1.13]
  thiI (SMULJ23_1169): thiamine biosynthesis protein ThiI [K03151; EC 2.8.1.4]
